protein N-glycosylation initial phase (eukaryotic) in an organism or community that the file does not name
Subsystem of Mergem of draft translated to metanetx (mergem v1.1.0) (natJimenez/eukaryo_methods), a genome-scale metabolic model of an organism or community that the file does not name. It holds 15 reactions and 26 genes.
The model file names no subsystems; reactions are grouped by the subsystem or pathway that their identifiers have in BiGG, VMH, KEGG or MetaCyc, so a group may be only a fragment of its pathway.

reaction | equation | compartment | EC | gene rule | PMID
UDP-glucose:dolichyl-phosphate glucosyltransferase | UDP-α-D-glucose + a dolichyl phosphate -> a dolichyl β-D-glucosyl phosphate + UDP | cytosol | - | gp_EGW__ZERO____TWO____THREE____SIX____THREE______FOUR____SIX______ONE__ | -
(mannosyl)9-(N-acetylglucosaminyl)2-diphosphodolichol glucosyltransferase | a dolichyl β-D-glucosyl phosphate + α-D-Man-(1→2)-α-D-Man-(1→2)-α-D-Man-(1→3)-[α-D-Man-(1→2)-α-D-Man-(1→3)-[α-D-Man-(1→2)-α-D-Man-(1→6)]-α-D-Man-(1→6)]-β-D-Man-(1→4)-β-D-GlcNAc-(1→4)-α-D-GlcNAc-diphosphodolichol -> α-D-Glc-(1→3)-α-D-Man-(1→2)-α-D-Man-(1→2)-α-D-Man-(1→3)-[α-D-Man-(1→2)-α-D-Man-(1→3)-[α-D-Man-(1→2)-α-D-Man-(1→6)]-α-D-Man-(1→6)]-β-D-Man-(1→4)-β-D-GlcNAc-(1→4)-α-D-GlcNAc-diphosphodolichol + a dolichyl phosphate + H+ | cytosol | - | gp_EGW__ZERO____ZERO____FOUR____FOUR____SEVEN______FOUR____SIX______ONE__ or gp_EGW__ZERO____ONE____ZERO____TWO____FIVE______FOUR____SIX______ONE__ or gp_EGW__ZERO____ZERO____FOUR____FOUR____EIGHT______FOUR____SIX______ONE__ | -
dolichyl-P-Glc:Glc1Man2GlcNAc2-PPdolichol α-1,3-glucosyltransferase | a dolichyl β-D-glucosyl phosphate + α-D-Glc-(1→3)-α-D-Man-(1→2)-α-D-Man-(1→2)-α-D-Man-(1→3)-[α-D-Man-(1→2)-α-D-Man-(1→3)-[α-D-Man-(1→2)-α-D-Man-(1→6)]-α-D-Man-(1→6)]-β-D-Man-(1→4)-β-D-GlcNAc-(1→4)-α-D-GlcNAc-diphosphodolichol -> α-D-Glc-(1→3)-α-D-Glc-(1→3)-α-D-Man-(1→2)-α-D-Man-(1→2)-α-D-Man-(1→3)-[α-D-Man-(1→2)-α-D-Man-(1→3)-[α-D-Man-(1→2)-α-D-Man-(1→6)]-α-D-Man-(1→6)]-β-D-Man-(1→4)-β-D-GlcNAc-(1→4)-α-D-GlcNAc-diphosphodolichol + a dolichyl phosphate + H+ | cytosol | - | gp_EGW__ZERO____ZERO____FOUR____FOUR____SEVEN______FOUR____SIX______ONE__ or gp_EGW__ZERO____ZERO____FOUR____FOUR____EIGHT______FOUR____SIX______ONE__ | -
dolichyl-P-Glc:Glc2Man9GlcNAc2-PP-dolichol α-1,2-glucosyltransferase | a dolichyl β-D-glucosyl phosphate + α-D-Glc-(1→3)-α-D-Glc-(1→3)-α-D-Man-(1→2)-α-D-Man-(1→2)-α-D-Man-(1→3)-[α-D-Man-(1→2)-α-D-Man-(1→3)-[α-D-Man-(1→2)-α-D-Man-(1→6)]-α-D-Man-(1→6)]-β-D-Man-(1→4)-β-D-GlcNAc-(1→4)-α-D-GlcNAc-diphosphodolichol -> α-D-Glc-(1→2)-α-D-Glc-(1→3)-α-D-Glc-(1→3)-α-D-Man-(1→2)-α-D-Man-(1→2)-α-D-Man-(1→3)-[α-D-Man-(1→2)-α-D-Man-(1→3)-[α-D-Man-(1→2)-α-D-Man-(1→6)]-α-D-Man-(1→6)]-β-D-Man-(1→4)-β-D-GlcNAc-(1→4)-α-D-GlcNAc-diphosphodolichol + a dolichyl phosphate + H+ | cytosol | - | gp_EGW__ZERO____ZERO____FOUR____FOUR____SEVEN______FOUR____SIX______ONE__ or gp_EGW__ZERO____ONE____ZERO____TWO____FIVE______FOUR____SIX______ONE__ or gp_EGV__NINE____FOUR____THREE____ONE____SEVEN______FOUR____SIX______ONE__ or gp_EGW__ZERO____ZERO____FOUR____FOUR____EIGHT______FOUR____SIX______ONE__ | -
dolichyl-diphospho-oligosaccharide-protein glycosyltransferase | α-D-Glc-(1→2)-α-D-Glc-(1→3)-α-D-Glc-(1→3)-α-D-Man-(1→2)-α-D-Man-(1→2)-α-D-Man-(1→3)-[α-D-Man-(1→2)-α-D-Man-(1→3)-[α-D-Man-(1→2)-α-D-Man-(1→6)]-α-D-Man-(1→6)]-β-D-Man-(1→4)-β-D-GlcNAc-(1→4)-α-D-GlcNAc-diphosphodolichol + a [protein]-L-asparagine -> a dolichyl diphosphate + Glc3Man9GlcNAc2-[protein] + H+ | cytosol | - | gp_EGW__ZERO____NINE____FOUR____SEVEN____ZERO______FOUR____SIX______ONE__ or gp_EGV__NINE____FOUR____FOUR____SIX____THREE______FOUR____SIX______ONE__ or gp_EGW__ZERO____ONE____EIGHT____ZERO____EIGHT______FOUR____SIX______ONE__ | -
UDP-N-acetylglucosamine—dolichyl-phosphate N-acetylglucosaminephosphotransferase | UDP-N-acetyl-α-D-glucosamine + a dolichyl phosphate -> N-acetyl-α-D-glucosaminyl-diphosphodolichol + UMP | cytosol | - | gp_EGV__NINE____NINE____ONE____ZERO____FOUR______FOUR____SIX______ONE__ | -
N-acetylglucosaminyldiphosphodolichol N-acetylglucosaminyltransferase | N-acetyl-α-D-glucosaminyl-diphosphodolichol + UDP-N-acetyl-α-D-glucosamine -> N-acetyl-β-D-glucosaminyl-(1→4)-N-acetyl-α-D-glucosaminyl-diphosphodolichol + H+ + UDP | cytosol | - | gp_EGW__ONE____ONE____SIX____TWO____FOUR______FOUR____SIX______ONE__ or gp_EGW__ZERO____EIGHT____FOUR____ZERO____NINE______FOUR____SIX______ONE__ or gp_EGW__ZERO____EIGHT____SEVEN____SEVEN____THREE______FOUR____SIX______ONE__ or gp_EGW__ZERO____EIGHT____FOUR____ONE____ONE______FOUR____SIX______ONE__ or gp_EGW__ONE____ONE____SIX____TWO____FIVE______FOUR____SIX______ONE__ or gp_EGW__ONE____ONE____ZERO____FOUR____THREE______FOUR____SIX______ONE__ | -
chitobiosyldiphosphodolichol β-mannosyltransferase | GDP-α-D-mannose + N-acetyl-β-D-glucosaminyl-(1→4)-N-acetyl-α-D-glucosaminyl-diphosphodolichol -> β-D-Man-(1→4)-β-D-GlcNAc-(1→4)-α-D-GlcNAc-diphosphodolichol + GDP + H+ | cytosol | - | gp_EGW__ONE____ZERO____FIVE____SIX____NINE______FOUR____SIX______ONE__ | -
GDP-Man:Man1GlcNAc2-PP-dolichol α-1,3-mannosyltransferase | GDP-α-D-mannose + β-D-Man-(1→4)-β-D-GlcNAc-(1→4)-α-D-GlcNAc-diphosphodolichol -> α-D-Man-(1→3)-β-D-Man-(1→4)-β-D-GlcNAc-(1→4)-α-D-GlcNAc-diphosphodolichol + GDP + H+ | cytosol | - | gp_EGW__ZERO____SEVEN____NINE____FOUR____THREE______FOUR____SIX______ONE__ | -
GDP-Man:Man2GlcNAc2-PP-dolichol α-1,6-mannosyltransferase | α-D-Man-(1→3)-β-D-Man-(1→4)-β-D-GlcNAc-(1→4)-α-D-GlcNAc-diphosphodolichol + GDP-α-D-mannose -> α-D-Man-(1→3)-[α-D-Man-(1→6)]-α-D-Man-(1→4)-β-D-GlcNAc-(1→4)-α-D-GlcNAc-diphosphodolichol + H+ + GDP | cytosol | - | gp_EGW__ZERO____SEVEN____NINE____FOUR____THREE______FOUR____SIX______ONE__ | -
DP-Man:Man3GlcNAc2-PP-dolichol α-1,2-mannosyltransferase | 2 GDP-α-D-mannose + α-D-Man-(1→3)-[α-D-Man-(1→6)]-α-D-Man-(1→4)-β-D-GlcNAc-(1→4)-α-D-GlcNAc-diphosphodolichol -> α-D-Man-(1→2)-α-D-Man-(1→2)-α-D-Man-(1→3)-[α-D-Man-(1→6)]-β-D-Man-(1→4)-β-D-GlcNAc-(1→4)-α-D-GlcNAc-diphosphodolichol + 2 GDP + 2 H+ | cytosol | - | gp_EGW__ONE____THREE____TWO____TWO____THREE______FOUR____SIX______ONE__ or gp_EGW__ZERO____FIVE____FOUR____FOUR____ONE______FOUR____SIX______ONE__ or gp_EGW__ZERO____FIVE____FOUR____FOUR____TWO______FOUR____SIX______ONE__ or gp_EGW__ZERO____EIGHT____ZERO____ONE____SIX______FOUR____SIX______ONE__ or gp_EGW__ZERO____SIX____SEVEN____EIGHT____THREE______FOUR____SIX______ONE__ or gp_EGV__NINE____FIVE____ZERO____ZERO____SEVEN______FOUR____SIX______ONE__ | -
dolichyl-P-Man:Man5GlcNAc2-PP-dolichol α-1,3-mannosyltransferase | a dolichyl β-D-mannosyl phosphate + α-D-Man-(1→2)-α-D-Man-(1→2)-α-D-Man-(1→3)-[α-D-Man-(1→6)]-β-D-Man-(1→4)-β-D-GlcNAc-(1→4)-α-D-GlcNAc-diphosphodolichol -> α-D-Man-(1→2)-α-D-Man-(1→2)-α-D-Man-(1→3)-[α-D-Man-(1→3)-α-D-Man-(1→6)]-β-D-Man-(1→4)-β-D-GlcNAc-(1→4)-α-D-GlcNAc-diphosphodolichol + a dolichyl phosphate + H+ | cytosol | - | gp_EGV__NINE____SEVEN____SEVEN____NINE____TWO______FOUR____SIX______ONE__ | -
(mannosyl)6-(N-acetylglucosaminyl)2-diphosphodolichol:dolichyl β-D-mannosyl phosphate mannosyl transferase | a dolichyl β-D-mannosyl phosphate + α-D-Man-(1→2)-α-D-Man-(1→2)-α-D-Man-(1→3)-[α-D-Man-(1→3)-α-D-Man-(1→6)]-β-D-Man-(1→4)-β-D-GlcNAc-(1→4)-α-D-GlcNAc-diphosphodolichol -> α-D-Man-(1→2)-α-D-Man-(1→2)-α-D-Man-(1→3)-[α-D-Man-(1→2)-α-D-Man-(1→3)-α-D-Man-(1→6)]-β-D-Man-(1→4)-β-D-GlcNAc-(1→4)-α-D-GlcNAc-diphosphodolichol + a dolichyl phosphate + H+ | cytosol | - | gp_EGW__ZERO____THREE____EIGHT____ONE____ZERO______FOUR____SIX______ONE__ | -
dolichyl-P-Man:Man7GlcNAc2-PP-dolichol α-1,6-mannosyltransferase | a dolichyl β-D-mannosyl phosphate + α-D-Man-(1→2)-α-D-Man-(1→2)-α-D-Man-(1→3)-[α-D-Man-(1→2)-α-D-Man-(1→3)-α-D-Man-(1→6)]-β-D-Man-(1→4)-β-D-GlcNAc-(1→4)-α-D-GlcNAc-diphosphodolichol -> α-D-Man-a-(1→2)-α-D-Man-(1→2)-α-D-Man-(1→3)-[α-D-Man-(1→2)-α-D-Man-(1→3)-[α-D-Man-(1→6)]-α-D-Man-(1→6)]-β-D-Man-(1→4)-β-D-GlcNAc-(1→4)-α-D-GlcNAc-diphosphodolichol + a dolichyl phosphate + H+ | cytosol | - | gp_EGW__ZERO____NINE____THREE____FIVE____TWO______FOUR____SIX______ONE__ | -
(mannosyl)8-(N-acetylglucosaminyl)2-diphosphodolichol:dolichyl β-D-mannosyl phosphate mannosyl transferase | a dolichyl β-D-mannosyl phosphate + α-D-Man-a-(1→2)-α-D-Man-(1→2)-α-D-Man-(1→3)-[α-D-Man-(1→2)-α-D-Man-(1→3)-[α-D-Man-(1→6)]-α-D-Man-(1→6)]-β-D-Man-(1→4)-β-D-GlcNAc-(1→4)-α-D-GlcNAc-diphosphodolichol -> α-D-Man-(1→2)-α-D-Man-(1→2)-α-D-Man-(1→3)-[α-D-Man-(1→2)-α-D-Man-(1→3)-[α-D-Man-(1→2)-α-D-Man-(1→6)]-α-D-Man-(1→6)]-β-D-Man-(1→4)-β-D-GlcNAc-(1→4)-α-D-GlcNAc-diphosphodolichol + a dolichyl phosphate + H+ | cytosol | - | gp_EGW__ZERO____THREE____EIGHT____ONE____ZERO______FOUR____SIX______ONE__ | -